A KEGG organism pathway
Organism: Synechococcus sp. NB0720_010 (Prokaryotes > Bacteria > Cyanobacteriota > Synechococcus)
Derived from the reference map by orthology, which does not show that the pathway is active here.
Only part of this genome's gene assignments is listed here.

## Genes
* LY254_07000: alpha-mannosidase [K01191; EC 3.2.1.24]

Name of this pathway: Other glycan degradation - Synechococcus sp. NB0720_010
KEGG pathway syno00511
Class: Metabolism > Glycan biosynthesis and metabolism
